Transport in Komagataella phaffii GS115 (part 7 of 32)
Subsystem of modelPP_hLF (edkerk/pcSecYeastSpecies), a genome-scale metabolic model of Komagataella phaffii GS115. It holds 6212 reactions and 186 genes.
The model file names no subsystems; reactions are grouped by the subsystem or pathway that their identifiers have in BiGG, VMH, KEGG or MetaCyc, so a group may be only a fragment of its pathway.

reaction | equation | compartment | EC | gene rule | PMID
PAS_chr1-1_0286_Signal peptidase | H2O [cytoplasm] + PAS_chr1-1_0286_translocate_3 [cytoplasm] -> PAS_chr1-1_0286 [endoplasmic reticulum] + PAS_chr1-1_0286_sp [endoplasmic reticulum] | several | - | - | -
PAS_chr1-1_0286_export sp to cytosol | PAS_chr1-1_0286_sp [endoplasmic reticulum] -> PAS_chr1-1_0286_sp [cytoplasm] | several | - | - | -
PAS_chr1-1_0286_ERADM_sec_Sbh1p_Sss1p_Ssh1p_Cdc48p_Ubx2p_Ufd1p_Npl4p_complex | 8 Ubiquitin_for_Transfer [cytoplasm] + PAS_chr1-1_0286_misf_G5 [endoplasmic reticulum] -> 8 Ubiquitin [cytoplasm] + PAS_chr1-1_0286_misf_G6 [cytoplasm] | several | - | - | -
PAS_chr1-1_0286_COPII_common_ERGLA_Sec12p_Sar1p_Sec23p_Sec24p_Erv29p COPII formation | PAS_chr1-1_0286_COP_coated [endoplasmic reticulum] -> PAS_chr1-1_0286_COP_coated [cytoplasm] | several | - | - | -
PAS_chr1-1_0286_COPII_common_ERGLA_Ypt1p_Uso1p_bug1p_Bet3p_Bet5p_Trs20p_Trs23p_Trs31p_Trs33p COPII fusion | H2O [cytoplasm] + GTP [cytoplasm] + PAS_chr1-1_0286_COP_coated [cytoplasm] -> H+ [cytoplasm] + Phosphate [cytoplasm] + GDP [cytoplasm] + PAS_chr1-1_0286 [Golgi] | several | - | - | -
PAS chr1-1 0286 mature GLER COPI formation Arf1p Gea2p Rer1p Erd2p Cop1p Sec26p Sec27p Sec21p Ret2p Sec28p Ret3p | 2 H2O [cytoplasm] + 2 GTP [cytoplasm] + PAS_chr1-1_0286_mature [Golgi] -> 2 H+ [cytoplasm] + 2 Phosphate [cytoplasm] + 2 GDP [cytoplasm] + PAS_chr1-1_0286_mature_COPI_G1 [cytoplasm] | several | - | - | -
PAS chr1-1 0286 mature GLER COPI uncoating and fission Rer1p Ret2p Cop1p Sec27p Sec21p Bet1p | PAS_chr1-1_0286_mature_COPI_G1 [cytoplasm] -> PAS_chr1-1_0286_mature [endoplasmic reticulum] | several | - | - | -
PAS_chr1-1_0286_mature_GLER3_final demand | PAS_chr1-1_0286_mature [endoplasmic reticulum] -> PAS_chr1-1_0286_folding [endoplasmic reticulum membrane] | several | - | - | -
OPMT1_no_4_fwd_complex_formation | PAS_chr1-1_0286_folding [endoplasmic reticulum membrane] -> OPMT1_no_4_fwd_complex [cytoplasm] | several | - | - | -
OPMT2_no_4_fwd_complex_formation | PAS_chr1-1_0286_folding [endoplasmic reticulum membrane] -> OPMT2_no_4_fwd_complex [cytoplasm] | several | - | - | -
OGLYCOS_no_4_fwd_complex_formation | PAS_chr1-1_0286_folding [endoplasmic reticulum membrane] -> OGLYCOS_no_4_fwd_complex [cytoplasm] | several | - | - | -
OGLYCOS_no_4_rvs_complex_formation | PAS_chr1-1_0286_folding [endoplasmic reticulum membrane] -> OGLYCOS_no_4_rvs_complex [cytoplasm] | several | - | - | -
sec_Pmt2p_Pmt5p_Pmt1p_Pmt6p_Pmt4p_complex_formation | PAS_chr2-1_0256_folding [endoplasmic reticulum membrane] + PAS_chr2-1_0212_folding [endoplasmic reticulum membrane] + PAS_chr4_0777_folding [endoplasmic reticulum membrane] + PAS_chr1-1_0286_folding [endoplasmic reticulum membrane] + PAS_chr1-4_0034_folding [cytoplasm] -> sec_Pmt2p_Pmt5p_Pmt1p_Pmt6p_Pmt4p_complex [endoplasmic reticulum membrane] | several | - | - | -
PAS_chr1-1_0287_Post_translation_PSTA_sec_BIP_NEFS_complex | 13 H2O [cytoplasm] + 13 ATP [cytoplasm] + PAS_chr1-1_0287_translocate_3 [cytoplasm] -> 13 H+ [cytoplasm] + 13 Phosphate [cytoplasm] + 13 ADP [cytoplasm] + PAS_chr1-1_0287 [endoplasmic reticulum] | several | - | - | -
PAS_chr1-1_0287_Signal peptidase | H2O [cytoplasm] + PAS_chr1-1_0287_translocate_3 [cytoplasm] -> PAS_chr1-1_0287 [endoplasmic reticulum] + PAS_chr1-1_0287_sp [endoplasmic reticulum] | several | - | - | -
PAS_chr1-1_0287_export sp to cytosol | PAS_chr1-1_0287_sp [endoplasmic reticulum] -> PAS_chr1-1_0287_sp [cytoplasm] | several | - | - | -
PAS_chr1-1_0287_M9_Survaliancecplx formation of misfoled protein_Yos9p_Hrd1p_Hrd3p | 8 Ubiquitin_for_Transfer [cytoplasm] + PAS_chr1-1_0287_M9_misf_G5 [endoplasmic reticulum] -> 8 Ubiquitin [cytoplasm] + PAS_chr1-1_0287_M9_misf_G6 [cytoplasm] | several | - | - | -
PAS chr1-1 0287 M9 ERAD sec Dsk2p Rad23p Png1p Uba1p complex | PAS_chr1-1_0287_M9_misf_G6 [cytoplasm] -> 4 N-Acetyl-D-glucosamine 1-phosphate [cytoplasm] + 14 D-Mannose [endoplasmic reticulum] + PAS_chr1-1_0287_misfolding [cytoplasm] | several | - | - | -
PAS_chr1-1_0287_M8_COPII_common_ERGLA_Sec12p_Sar1p_Sec23p_Sec24p_Erv29p COPII formation | PAS_chr1-1_0287_M8_COP_coated [endoplasmic reticulum] -> PAS_chr1-1_0287_M8_COP_coated [cytoplasm] | several | - | - | -
PAS_chr1-1_0287_M8_COPII_common_ERGLA_Ypt1p_Uso1p_bug1p_Bet3p_Bet5p_Trs20p_Trs23p_Trs31p_Trs33p COPII fusion | H2O [cytoplasm] + GTP [cytoplasm] + PAS_chr1-1_0287_M8_COP_coated [cytoplasm] -> H+ [cytoplasm] + Phosphate [cytoplasm] + GDP [cytoplasm] + PAS_chr1-1_0287_M8 [Golgi] | several | - | - | -
PAS chr1-1 0287 M8 GNG G4 mature LDSV Arf1p Sec3p Sec5p Sec6p Sec8p Sec10p Sec15p Exo70p Exo84p Sec4p Chc1p Clc1p | H2O [cytoplasm] + GTP [cytoplasm] + PAS_chr1-1_0287_M8_GNG_G4_mature [Golgi] -> H+ [cytoplasm] + Phosphate [cytoplasm] + GDP [cytoplasm] + PAS_chr1-1_0287_folding [cell envelope] | several | - | - | -
ALLTTti_no_1_fwd_complex_formation | PAS_chr1-1_0287_folding [cell envelope] -> ALLTTti_no_1_fwd_complex [cytoplasm] | several | - | - | -
ALLTNti_no_1_fwd_complex_formation | PAS_chr1-1_0287_folding [cell envelope] -> ALLTNti_no_1_fwd_complex [cytoplasm] | several | - | - | -
Importing PAS_chr1-1_0315 into m | PAS_chr1-1_0315_peptide [cytoplasm] -> PAS_chr1-1_0315_peptide [mitochondrion] | several | - | - | -
export PAS_chr1-1_0315 subunit from m | PAS_chr1-1_0315_subunit [mitochondrion] -> PAS_chr1-1_0315_subunit [cytoplasm] | several | - | - | -
export PAS_chr1-1_0315 subunit from m | PAS_chr1-1_0315_subunit [mitochondrion] -> PAS_chr1-1_0315_subunit [cytoplasm] | several | - | - | -
Importing PAS_chr1-1_0319 into p | PAS_chr1-1_0319_peptide [cytoplasm] -> PAS_chr1-1_0319_peptide [peroxisome] | several | - | - | -
export PAS_chr1-1_0319 subunit from p | PAS_chr1-1_0319_subunit [peroxisome] -> PAS_chr1-1_0319_subunit [cytoplasm] | several | - | - | -
export PAS_chr1-1_0319 subunit from p | PAS_chr1-1_0319_subunit [peroxisome] -> PAS_chr1-1_0319_subunit [cytoplasm] | several | - | - | -
Importing PAS_chr1-1_0322 into m | PAS_chr1-1_0322_peptide [cytoplasm] -> PAS_chr1-1_0322_peptide [mitochondrion] | several | - | - | -
export PAS_chr1-1_0322 subunit from m | PAS_chr1-1_0322_subunit [mitochondrion] -> PAS_chr1-1_0322_subunit [cytoplasm] | several | - | - | -
export PAS_chr1-1_0322 subunit from m | PAS_chr1-1_0322_subunit [mitochondrion] -> PAS_chr1-1_0322_subunit [cytoplasm] | several | - | - | -
PAS_chr1-1_0341_Post_translation_PSTA_sec_BIP_NEFS_complex | 13 H2O [cytoplasm] + 13 ATP [cytoplasm] + PAS_chr1-1_0341_translocate_3 [cytoplasm] -> 13 H+ [cytoplasm] + 13 Phosphate [cytoplasm] + 13 ADP [cytoplasm] + PAS_chr1-1_0341 [endoplasmic reticulum] | several | - | - | -
PAS_chr1-1_0341_Signal peptidase | H2O [cytoplasm] + PAS_chr1-1_0341_translocate_3 [cytoplasm] -> PAS_chr1-1_0341 [endoplasmic reticulum] + PAS_chr1-1_0341_sp [endoplasmic reticulum] | several | - | - | -
PAS_chr1-1_0341_export sp to cytosol | PAS_chr1-1_0341_sp [endoplasmic reticulum] -> PAS_chr1-1_0341_sp [cytoplasm] | several | - | - | -
PAS_chr1-1_0341_M9_Survaliancecplx formation of misfoled protein_Yos9p_Hrd1p_Hrd3p | 8 Ubiquitin_for_Transfer [cytoplasm] + PAS_chr1-1_0341_M9_misf_G5 [endoplasmic reticulum] -> 8 Ubiquitin [cytoplasm] + PAS_chr1-1_0341_M9_misf_G6 [cytoplasm] | several | - | - | -
PAS chr1-1 0341 M9 ERAD sec Dsk2p Rad23p Png1p Uba1p complex | PAS_chr1-1_0341_M9_misf_G6 [cytoplasm] -> 2 N-Acetyl-D-glucosamine 1-phosphate [cytoplasm] + 7 D-Mannose [endoplasmic reticulum] + PAS_chr1-1_0341_misfolding [cytoplasm] | several | - | - | -
PAS_chr1-1_0341_M8_COPII_common_ERGLA_Sec12p_Sar1p_Sec23p_Sec24p_Erv29p COPII formation | PAS_chr1-1_0341_M8_COP_coated [endoplasmic reticulum] -> PAS_chr1-1_0341_M8_COP_coated [cytoplasm] | several | - | - | -
PAS_chr1-1_0341_M8_COPII_common_ERGLA_Ypt1p_Uso1p_bug1p_Bet3p_Bet5p_Trs20p_Trs23p_Trs31p_Trs33p COPII fusion | H2O [cytoplasm] + GTP [cytoplasm] + PAS_chr1-1_0341_M8_COP_coated [cytoplasm] -> H+ [cytoplasm] + Phosphate [cytoplasm] + GDP [cytoplasm] + PAS_chr1-1_0341_M8 [Golgi] | several | - | - | -
PAS chr1-1 0341 M8 GNG G4 mature transportFromGolgiToOthercompartment | PAS_chr1-1_0341_M8_GNG_G4_mature [Golgi] -> PAS_chr1-1_0341_folding [Golgi membrane] | several | - | - | -
LYSt2r_no_2_fwd_complex_formation | PAS_chr1-1_0341_folding [Golgi membrane] -> LYSt2r_no_2_fwd_complex [cytoplasm] | several | - | - | -
LYSt2r_no_2_rvs_complex_formation | PAS_chr1-1_0341_folding [Golgi membrane] -> LYSt2r_no_2_rvs_complex [cytoplasm] | several | - | - | -
PAS_chr1-1_0354_Post_translation_PSTA_sec_BIP_NEFS_complex | 13 H2O [cytoplasm] + 13 ATP [cytoplasm] + PAS_chr1-1_0354_translocate_3 [cytoplasm] -> 13 H+ [cytoplasm] + 13 Phosphate [cytoplasm] + 13 ADP [cytoplasm] + PAS_chr1-1_0354 [endoplasmic reticulum] | several | - | - | -
PAS_chr1-1_0354_Signal peptidase | H2O [cytoplasm] + PAS_chr1-1_0354_translocate_3 [cytoplasm] -> PAS_chr1-1_0354 [endoplasmic reticulum] + PAS_chr1-1_0354_sp [endoplasmic reticulum] | several | - | - | -
PAS_chr1-1_0354_export sp to cytosol | PAS_chr1-1_0354_sp [endoplasmic reticulum] -> PAS_chr1-1_0354_sp [cytoplasm] | several | - | - | -
PAS_chr1-1_0354_Survaliancecplx formation of misfoled protein_Yos9p_Hrd1p_Hrd3p | 8 Ubiquitin_for_Transfer [cytoplasm] + PAS_chr1-1_0354_misf_G5 [endoplasmic reticulum] -> 8 Ubiquitin [cytoplasm] + PAS_chr1-1_0354_misf_G6 [cytoplasm] | several | - | - | -
PAS_chr1-1_0354_COPII_common_ERGLA_Sec12p_Sar1p_Sec23p_Sec24p_Erv29p COPII formation | PAS_chr1-1_0354_COP_coated [endoplasmic reticulum] -> PAS_chr1-1_0354_COP_coated [cytoplasm] | several | - | - | -
PAS_chr1-1_0354_COPII_common_ERGLA_Ypt1p_Uso1p_bug1p_Bet3p_Bet5p_Trs20p_Trs23p_Trs31p_Trs33p COPII fusion | H2O [cytoplasm] + GTP [cytoplasm] + PAS_chr1-1_0354_COP_coated [cytoplasm] -> H+ [cytoplasm] + Phosphate [cytoplasm] + GDP [cytoplasm] + PAS_chr1-1_0354 [Golgi] | several | - | - | -
PAS chr1-1 0354 mature LDSV Arf1p Sec3p Sec5p Sec6p Sec8p Sec10p Sec15p Exo70p Exo84p Sec4p Chc1p Clc1p | H2O [cytoplasm] + GTP [cytoplasm] + PAS_chr1-1_0354_mature [Golgi] -> H+ [cytoplasm] + Phosphate [cytoplasm] + GDP [cytoplasm] + PAS_chr1-1_0354_folding [cell envelope] | several | - | - | -
NACt_no_1_fwd_complex_formation | PAS_chr1-1_0354_folding [cell envelope] -> NACt_no_1_fwd_complex [cytoplasm] | several | - | - | -
NACt_no_1_rvs_complex_formation | PAS_chr1-1_0354_folding [cell envelope] -> NACt_no_1_rvs_complex [cytoplasm] | several | - | - | -
ALLTNti_no_2_fwd_complex_formation | PAS_chr1-1_0354_folding [cell envelope] -> ALLTNti_no_2_fwd_complex [cytoplasm] | several | - | - | -
PAS_chr1-1_0358_Post_translation_PSTA_sec_BIP_NEFS_complex | 10 H2O [cytoplasm] + 10 ATP [cytoplasm] + PAS_chr1-1_0358_translocate_3 [cytoplasm] -> 10 H+ [cytoplasm] + 10 Phosphate [cytoplasm] + 10 ADP [cytoplasm] + PAS_chr1-1_0358 [endoplasmic reticulum] | several | - | - | -
PAS_chr1-1_0358_Signal peptidase | H2O [cytoplasm] + PAS_chr1-1_0358_translocate_3 [cytoplasm] -> PAS_chr1-1_0358 [endoplasmic reticulum] + PAS_chr1-1_0358_sp [endoplasmic reticulum] | several | - | - | -
PAS_chr1-1_0358_export sp to cytosol | PAS_chr1-1_0358_sp [endoplasmic reticulum] -> PAS_chr1-1_0358_sp [cytoplasm] | several | - | - | -
PAS_chr1-1_0358_ERADM_sec_Sbh1p_Sss1p_Ssh1p_Cdc48p_Ubx2p_Ufd1p_Npl4p_complex | 8 Ubiquitin_for_Transfer [cytoplasm] + PAS_chr1-1_0358_misf_G5 [endoplasmic reticulum] -> 8 Ubiquitin [cytoplasm] + PAS_chr1-1_0358_misf_G6 [cytoplasm] | several | - | - | -
PAS_chr1-1_0358_COPII_common_ERGLA_Sec12p_Sar1p_Sec23p_Sec24p_Erv29p COPII formation | PAS_chr1-1_0358_COP_coated [endoplasmic reticulum] -> PAS_chr1-1_0358_COP_coated [cytoplasm] | several | - | - | -
PAS_chr1-1_0358_COPII_common_ERGLA_Ypt1p_Uso1p_bug1p_Bet3p_Bet5p_Trs20p_Trs23p_Trs31p_Trs33p COPII fusion | H2O [cytoplasm] + GTP [cytoplasm] + PAS_chr1-1_0358_COP_coated [cytoplasm] -> H+ [cytoplasm] + Phosphate [cytoplasm] + GDP [cytoplasm] + PAS_chr1-1_0358 [Golgi] | several | - | - | -
PAS chr1-1 0358 mature GLER COPI formation Arf1p Gea2p Rer1p Erd2p Cop1p Sec26p Sec27p Sec21p Ret2p Sec28p Ret3p | 2 H2O [cytoplasm] + 2 GTP [cytoplasm] + PAS_chr1-1_0358_mature [Golgi] -> 2 H+ [cytoplasm] + 2 Phosphate [cytoplasm] + 2 GDP [cytoplasm] + PAS_chr1-1_0358_mature_COPI_G1 [cytoplasm] | several | - | - | -
PAS chr1-1 0358 mature GLER COPI uncoating and fission Rer1p Ret2p Cop1p Sec27p Sec21p Bet1p | PAS_chr1-1_0358_mature_COPI_G1 [cytoplasm] -> PAS_chr1-1_0358_mature [endoplasmic reticulum] | several | - | - | -
PAS_chr1-1_0358_mature_GLER3_final demand | PAS_chr1-1_0358_mature [endoplasmic reticulum] -> PAS_chr1-1_0358_folding [endoplasmic reticulum membrane] | several | - | - | -
CERS124er_no_1_fwd_complex_formation | PAS_chr1-1_0358_folding [endoplasmic reticulum membrane] -> CERS124er_no_1_fwd_complex [cytoplasm] | several | - | - | -
CERS126er_no_1_fwd_complex_formation | PAS_chr1-1_0358_folding [endoplasmic reticulum membrane] -> CERS126er_no_1_fwd_complex [cytoplasm] | several | - | - | -
CERS224er_no_1_fwd_complex_formation | PAS_chr1-1_0358_folding [endoplasmic reticulum membrane] -> CERS224er_no_1_fwd_complex [cytoplasm] | several | - | - | -
CERS226er_no_1_fwd_complex_formation | PAS_chr1-1_0358_folding [endoplasmic reticulum membrane] -> CERS226er_no_1_fwd_complex [cytoplasm] | several | - | - | -
CERS124_no_1_fwd_complex_formation | PAS_chr1-1_0358_folding [endoplasmic reticulum membrane] -> CERS124_no_1_fwd_complex [cytoplasm] | several | - | - | -
CERS126_no_1_fwd_complex_formation | PAS_chr1-1_0358_folding [endoplasmic reticulum membrane] -> CERS126_no_1_fwd_complex [cytoplasm] | several | - | - | -
CERS224_no_1_fwd_complex_formation | PAS_chr1-1_0358_folding [endoplasmic reticulum membrane] -> CERS224_no_1_fwd_complex [cytoplasm] | several | - | - | -
CERS226_no_1_fwd_complex_formation | PAS_chr1-1_0358_folding [endoplasmic reticulum membrane] -> CERS226_no_1_fwd_complex [cytoplasm] | several | - | - | -
PAS_chr1-1_0391_Post_translation_PSTA_sec_BIP_NEFS_complex | 17 H2O [cytoplasm] + 17 ATP [cytoplasm] + PAS_chr1-1_0391_translocate_3 [cytoplasm] -> 17 H+ [cytoplasm] + 17 Phosphate [cytoplasm] + 17 ADP [cytoplasm] + PAS_chr1-1_0391 [endoplasmic reticulum] | several | - | - | -
PAS_chr1-1_0391_Signal peptidase | H2O [cytoplasm] + PAS_chr1-1_0391_translocate_3 [cytoplasm] -> PAS_chr1-1_0391 [endoplasmic reticulum] + PAS_chr1-1_0391_sp [endoplasmic reticulum] | several | - | - | -
PAS_chr1-1_0391_export sp to cytosol | PAS_chr1-1_0391_sp [endoplasmic reticulum] -> PAS_chr1-1_0391_sp [cytoplasm] | several | - | - | -
PAS_chr1-1_0391_Survaliancecplx formation of misfoled protein_Yos9p_Hrd1p_Hrd3p | 8 Ubiquitin_for_Transfer [cytoplasm] + PAS_chr1-1_0391_misf_G5 [endoplasmic reticulum] -> 8 Ubiquitin [cytoplasm] + PAS_chr1-1_0391_misf_G6 [cytoplasm] | several | - | - | -
PAS_chr1-1_0391_COPII_common_ERGLA_Sec12p_Sar1p_Sec23p_Sec24p_Erv29p COPII formation | PAS_chr1-1_0391_COP_coated [endoplasmic reticulum] -> PAS_chr1-1_0391_COP_coated [cytoplasm] | several | - | - | -
PAS_chr1-1_0391_COPII_common_ERGLA_Ypt1p_Uso1p_Bet3p_Bet5p_Trs20p_Trs23p_Trs31p_Trs33p COPII fusion | H2O [cytoplasm] + GTP [cytoplasm] + PAS_chr1-1_0391_COP_coated [cytoplasm] -> H+ [cytoplasm] + Phosphate [cytoplasm] + GDP [cytoplasm] + PAS_chr1-1_0391 [Golgi] | several | - | - | -
PAS chr1-1 0391 mature transportFromGolgiToOthercompartment | PAS_chr1-1_0391_mature [Golgi] -> PAS_chr1-1_0391_folding [cytoplasm] | several | - | - | -
Importing PAS_chr1-1_0392 into m | PAS_chr1-1_0392_peptide [cytoplasm] -> PAS_chr1-1_0392_peptide [mitochondrion] | several | - | - | -
export PAS_chr1-1_0392 subunit from m | PAS_chr1-1_0392_subunit [mitochondrion] -> PAS_chr1-1_0392_subunit [cytoplasm] | several | - | - | -
export PAS_chr1-1_0392 subunit from m | PAS_chr1-1_0392_subunit [mitochondrion] -> PAS_chr1-1_0392_subunit [cytoplasm] | several | - | - | -
PAS_chr1-1_0393_Post_translation_PSTA_sec_BIP_NEFS_complex | 24 H2O [cytoplasm] + 24 ATP [cytoplasm] + PAS_chr1-1_0393_translocate_3 [cytoplasm] -> 24 H+ [cytoplasm] + 24 Phosphate [cytoplasm] + 24 ADP [cytoplasm] + PAS_chr1-1_0393 [endoplasmic reticulum] | several | - | - | -
PAS_chr1-1_0393_Signal peptidase | H2O [cytoplasm] + PAS_chr1-1_0393_translocate_3 [cytoplasm] -> PAS_chr1-1_0393 [endoplasmic reticulum] + PAS_chr1-1_0393_sp [endoplasmic reticulum] | several | - | - | -
PAS_chr1-1_0393_export sp to cytosol | PAS_chr1-1_0393_sp [endoplasmic reticulum] -> PAS_chr1-1_0393_sp [cytoplasm] | several | - | - | -
PAS_chr1-1_0393_Survaliancecplx formation of misfoled protein_Yos9p_Hrd1p_Hrd3p | 8 Ubiquitin_for_Transfer [cytoplasm] + PAS_chr1-1_0393_misf_G5 [endoplasmic reticulum] -> 8 Ubiquitin [cytoplasm] + PAS_chr1-1_0393_misf_G6 [cytoplasm] | several | - | - | -
PAS_chr1-1_0393_COPII_common_ERGLA_Sec12p_Sar1p_Sec23p_Sec24p_Erv29p COPII formation | PAS_chr1-1_0393_COP_coated [endoplasmic reticulum] -> PAS_chr1-1_0393_COP_coated [cytoplasm] | several | - | - | -
PAS_chr1-1_0393_COPII_common_ERGLA_Ypt1p_Uso1p_bug1p_Bet3p_Bet5p_Trs20p_Trs23p_Trs31p_Trs33p COPII fusion | H2O [cytoplasm] + GTP [cytoplasm] + PAS_chr1-1_0393_COP_coated [cytoplasm] -> H+ [cytoplasm] + Phosphate [cytoplasm] + GDP [cytoplasm] + PAS_chr1-1_0393 [Golgi] | several | - | - | -
PAS chr1-1 0393 mature LDSV Arf1p Sec3p Sec5p Sec6p Sec8p Sec10p Sec15p Exo70p Exo84p Sec4p Chc1p Clc1p | H2O [cytoplasm] + GTP [cytoplasm] + PAS_chr1-1_0393_mature [Golgi] -> H+ [cytoplasm] + Phosphate [cytoplasm] + GDP [cytoplasm] + PAS_chr1-1_0393_folding [cell envelope] | several | - | - | -
CHTNS_no_1_fwd_complex_formation | PAS_chr1-1_0393_folding [cell envelope] -> CHTNS_no_1_fwd_complex [cytoplasm] | several | - | - | -
PAS_chr1-1_0395_Post_translation_PSTA_sec_BIP_NEFS_complex | 16 H2O [cytoplasm] + 16 ATP [cytoplasm] + PAS_chr1-1_0395_translocate_3 [cytoplasm] -> 16 H+ [cytoplasm] + 16 Phosphate [cytoplasm] + 16 ADP [cytoplasm] + PAS_chr1-1_0395 [endoplasmic reticulum] | several | - | - | -
PAS_chr1-1_0395_Signal peptidase | H2O [cytoplasm] + PAS_chr1-1_0395_translocate_3 [cytoplasm] -> PAS_chr1-1_0395 [endoplasmic reticulum] + PAS_chr1-1_0395_sp [endoplasmic reticulum] | several | - | - | -
PAS_chr1-1_0395_export sp to cytosol | PAS_chr1-1_0395_sp [endoplasmic reticulum] -> PAS_chr1-1_0395_sp [cytoplasm] | several | - | - | -
PAS_chr1-1_0395_M9_Survaliancecplx formation of misfoled protein_Yos9p_Hrd1p_Hrd3p | 8 Ubiquitin_for_Transfer [cytoplasm] + PAS_chr1-1_0395_M9_misf_G5 [endoplasmic reticulum] -> 8 Ubiquitin [cytoplasm] + PAS_chr1-1_0395_M9_misf_G6 [cytoplasm] | several | - | - | -
PAS chr1-1 0395 M9 ERAD sec Dsk2p Rad23p Png1p Uba1p complex | PAS_chr1-1_0395_M9_misf_G6 [cytoplasm] -> 2 N-Acetyl-D-glucosamine 1-phosphate [cytoplasm] + 7 D-Mannose [endoplasmic reticulum] + PAS_chr1-1_0395_misfolding [cytoplasm] | several | - | - | -
PAS_chr1-1_0395_M8_COPII_common_ERGLA_Sec12p_Sar1p_Sec23p_Sec24p_Erv29p COPII formation | PAS_chr1-1_0395_M8_COP_coated [endoplasmic reticulum] -> PAS_chr1-1_0395_M8_COP_coated [cytoplasm] | several | - | - | -
PAS_chr1-1_0395_M8_COPII_common_ERGLA_Ypt1p_Uso1p_bug1p_Bet3p_Bet5p_Trs20p_Trs23p_Trs31p_Trs33p COPII fusion | H2O [cytoplasm] + GTP [cytoplasm] + PAS_chr1-1_0395_M8_COP_coated [cytoplasm] -> H+ [cytoplasm] + Phosphate [cytoplasm] + GDP [cytoplasm] + PAS_chr1-1_0395_M8 [Golgi] | several | - | - | -
PAS_chr1-1_0395_M8_GNG_G4_mature_Direct vacuol transit pathway_Apl6p_Aps3p_Apm3p_Apl5p_Vam3p_Clc1p_Chc1p_Arf1p_Swa2p_Vps1p | 4 H2O [cytoplasm] + 4 GTP [cytoplasm] + PAS_chr1-1_0395_M8_GNG_G4_mature [Golgi] -> 4 H+ [cytoplasm] + 4 Phosphate [cytoplasm] + 4 GDP [cytoplasm] + PAS_chr1-1_0395_folding [vacuolar membrane] | several | - | - | -
NADDP_no_1_fwd_complex_formation | PAS_chr1-1_0395_folding [vacuolar membrane] -> NADDP_no_1_fwd_complex [cytoplasm] | several | - | - | -
PAS_chr1-1_0401_Post_translation_PSTA_sec_BIP_NEFS_complex | 7 H2O [cytoplasm] + 7 ATP [cytoplasm] + PAS_chr1-1_0401_translocate_3 [cytoplasm] -> 7 H+ [cytoplasm] + 7 Phosphate [cytoplasm] + 7 ADP [cytoplasm] + PAS_chr1-1_0401 [endoplasmic reticulum] | several | - | - | -
PAS_chr1-1_0401_Signal peptidase | H2O [cytoplasm] + PAS_chr1-1_0401_translocate_3 [cytoplasm] -> PAS_chr1-1_0401 [endoplasmic reticulum] + PAS_chr1-1_0401_sp [endoplasmic reticulum] | several | - | - | -
PAS_chr1-1_0401_export sp to cytosol | PAS_chr1-1_0401_sp [endoplasmic reticulum] -> PAS_chr1-1_0401_sp [cytoplasm] | several | - | - | -
PAS_chr1-1_0401_Survaliancecplx formation of misfoled protein_Yos9p_Hrd1p_Hrd3p | 8 Ubiquitin_for_Transfer [cytoplasm] + PAS_chr1-1_0401_misf_G5 [endoplasmic reticulum] -> 8 Ubiquitin [cytoplasm] + PAS_chr1-1_0401_misf_G6 [cytoplasm] | several | - | - | -
PAS_chr1-1_0401_COPII_common_ERGLA_Sec12p_Sar1p_Sec23p_Sec24p_Erv29p COPII formation | PAS_chr1-1_0401_COP_coated [endoplasmic reticulum] -> PAS_chr1-1_0401_COP_coated [cytoplasm] | several | - | - | -
PAS_chr1-1_0401_COPII_common_ERGLA_Ypt1p_Uso1p_bug1p_Bet3p_Bet5p_Trs20p_Trs23p_Trs31p_Trs33p COPII fusion | H2O [cytoplasm] + GTP [cytoplasm] + PAS_chr1-1_0401_COP_coated [cytoplasm] -> H+ [cytoplasm] + Phosphate [cytoplasm] + GDP [cytoplasm] + PAS_chr1-1_0401 [Golgi] | several | - | - | -
PAS chr1-1 0401 mature transportFromGolgiToOthercompartment | PAS_chr1-1_0401_mature [Golgi] -> PAS_chr1-1_0401_folding [mitochondrion] | several | - | - | -
MALSUCCtm_no_1_fwd_complex_formation | PAS_chr1-1_0401_folding [mitochondrion] -> MALSUCCtm_no_1_fwd_complex [cytoplasm] | several | - | - | -
MALSUCCtm_no_1_rvs_complex_formation | PAS_chr1-1_0401_folding [mitochondrion] -> MALSUCCtm_no_1_rvs_complex [cytoplasm] | several | - | - | -
PAS_chr1-1_0411_Post_translation_PSTA_sec_BIP_NEFS_complex | 11 H2O [cytoplasm] + 11 ATP [cytoplasm] + PAS_chr1-1_0411_translocate_3 [cytoplasm] -> 11 H+ [cytoplasm] + 11 Phosphate [cytoplasm] + 11 ADP [cytoplasm] + PAS_chr1-1_0411 [endoplasmic reticulum] | several | - | - | -
PAS_chr1-1_0411_Signal peptidase | H2O [cytoplasm] + PAS_chr1-1_0411_translocate_3 [cytoplasm] -> PAS_chr1-1_0411 [endoplasmic reticulum] + PAS_chr1-1_0411_sp [endoplasmic reticulum] | several | - | - | -
PAS_chr1-1_0411_export sp to cytosol | PAS_chr1-1_0411_sp [endoplasmic reticulum] -> PAS_chr1-1_0411_sp [cytoplasm] | several | - | - | -
PAS_chr1-1_0411_ERADM_sec_Sbh1p_Sss1p_Ssh1p_Cdc48p_Ubx2p_Ufd1p_Npl4p_complex | 8 Ubiquitin_for_Transfer [cytoplasm] + PAS_chr1-1_0411_misf_G5 [endoplasmic reticulum] -> 8 Ubiquitin [cytoplasm] + PAS_chr1-1_0411_misf_G6 [cytoplasm] | several | - | - | -
PAS_chr1-1_0411_COPII_common_ERGLA_Sec12p_Sar1p_Sec23p_Sec24p_Erv29p COPII formation | PAS_chr1-1_0411_COP_coated [endoplasmic reticulum] -> PAS_chr1-1_0411_COP_coated [cytoplasm] | several | - | - | -
PAS_chr1-1_0411_COPII_common_ERGLA_Ypt1p_Uso1p_bug1p_Bet3p_Bet5p_Trs20p_Trs23p_Trs31p_Trs33p COPII fusion | H2O [cytoplasm] + GTP [cytoplasm] + PAS_chr1-1_0411_COP_coated [cytoplasm] -> H+ [cytoplasm] + Phosphate [cytoplasm] + GDP [cytoplasm] + PAS_chr1-1_0411 [Golgi] | several | - | - | -
PAS chr1-1 0411 mature GLER COPI formation Arf1p Gea2p Rer1p Erd2p Cop1p Sec26p Sec27p Sec21p Ret2p Sec28p Ret3p | 2 H2O [cytoplasm] + 2 GTP [cytoplasm] + PAS_chr1-1_0411_mature [Golgi] -> 2 H+ [cytoplasm] + 2 Phosphate [cytoplasm] + 2 GDP [cytoplasm] + PAS_chr1-1_0411_mature_COPI_G1 [cytoplasm] | several | - | - | -
PAS chr1-1 0411 mature GLER COPI uncoating and fission Rer1p Ret2p Cop1p Sec27p Sec21p Bet1p | PAS_chr1-1_0411_mature_COPI_G1 [cytoplasm] -> PAS_chr1-1_0411_mature [endoplasmic reticulum] | several | - | - | -
PAS_chr1-1_0411_mature_GLER3_final demand | PAS_chr1-1_0411_mature [endoplasmic reticulum] -> PAS_chr1-1_0411_folding [endoplasmic reticulum membrane] | several | - | - | -
C14STR_no_1_fwd_complex_formation | PAS_chr1-1_0411_folding [endoplasmic reticulum membrane] -> C14STR_no_1_fwd_complex [cytoplasm] | several | - | - | -
PAS_chr1-1_0418_Post_translation_PSTA_sec_BIP_NEFS_complex | 7 H2O [cytoplasm] + 7 ATP [cytoplasm] + PAS_chr1-1_0418_translocate_3 [cytoplasm] -> 7 H+ [cytoplasm] + 7 Phosphate [cytoplasm] + 7 ADP [cytoplasm] + PAS_chr1-1_0418 [endoplasmic reticulum] | several | - | - | -
PAS_chr1-1_0418_Signal peptidase | H2O [cytoplasm] + PAS_chr1-1_0418_translocate_3 [cytoplasm] -> PAS_chr1-1_0418 [endoplasmic reticulum] + PAS_chr1-1_0418_sp [endoplasmic reticulum] | several | - | - | -
PAS_chr1-1_0418_export sp to cytosol | PAS_chr1-1_0418_sp [endoplasmic reticulum] -> PAS_chr1-1_0418_sp [cytoplasm] | several | - | - | -
PAS_chr1-1_0418_M9_Survaliancecplx formation of misfoled protein_Yos9p_Hrd1p_Hrd3p | 8 Ubiquitin_for_Transfer [cytoplasm] + PAS_chr1-1_0418_M9_misf_G5 [endoplasmic reticulum] -> 8 Ubiquitin [cytoplasm] + PAS_chr1-1_0418_M9_misf_G6 [cytoplasm] | several | - | - | -
PAS chr1-1 0418 M9 ERAD sec Dsk2p Rad23p Png1p Uba1p complex | PAS_chr1-1_0418_M9_misf_G6 [cytoplasm] -> 2 N-Acetyl-D-glucosamine 1-phosphate [cytoplasm] + 7 D-Mannose [endoplasmic reticulum] + PAS_chr1-1_0418_misfolding [cytoplasm] | several | - | - | -
PAS_chr1-1_0418_M8_COPII_common_ERGLA_Sec12p_Sar1p_Sec23p_Sec24p_Erv29p COPII formation | PAS_chr1-1_0418_M8_COP_coated [endoplasmic reticulum] -> PAS_chr1-1_0418_M8_COP_coated [cytoplasm] | several | - | - | -
PAS_chr1-1_0418_M8_COPII_common_ERGLA_Ypt1p_Uso1p_bug1p_Bet3p_Bet5p_Trs20p_Trs23p_Trs31p_Trs33p COPII fusion | H2O [cytoplasm] + GTP [cytoplasm] + PAS_chr1-1_0418_M8_COP_coated [cytoplasm] -> H+ [cytoplasm] + Phosphate [cytoplasm] + GDP [cytoplasm] + PAS_chr1-1_0418_M8 [Golgi] | several | - | - | -
PAS chr1-1 0418 M8 GNG G4 mature LDSV Arf1p Sec3p Sec5p Sec6p Sec8p Sec10p Sec15p Exo70p Exo84p Sec4p Chc1p Clc1p | H2O [cytoplasm] + GTP [cytoplasm] + PAS_chr1-1_0418_M8_GNG_G4_mature [Golgi] -> H+ [cytoplasm] + Phosphate [cytoplasm] + GDP [cytoplasm] + PAS_chr1-1_0418_folding [cell envelope] | several | - | - | -
ACtr_no_1_fwd_complex_formation | PAS_chr1-1_0418_folding [cell envelope] -> ACtr_no_1_fwd_complex [cytoplasm] | several | - | - | -
ACtr_no_1_rvs_complex_formation | PAS_chr1-1_0418_folding [cell envelope] -> ACtr_no_1_rvs_complex [cytoplasm] | several | - | - | -
PAS_chr1-1_0420_Post_translation_PSTA_sec_BIP_NEFS_complex | 7 H2O [cytoplasm] + 7 ATP [cytoplasm] + PAS_chr1-1_0420_translocate_3 [cytoplasm] -> 7 H+ [cytoplasm] + 7 Phosphate [cytoplasm] + 7 ADP [cytoplasm] + PAS_chr1-1_0420 [endoplasmic reticulum] | several | - | - | -
PAS_chr1-1_0420_Signal peptidase | H2O [cytoplasm] + PAS_chr1-1_0420_translocate_3 [cytoplasm] -> PAS_chr1-1_0420 [endoplasmic reticulum] + PAS_chr1-1_0420_sp [endoplasmic reticulum] | several | - | - | -
PAS_chr1-1_0420_export sp to cytosol | PAS_chr1-1_0420_sp [endoplasmic reticulum] -> PAS_chr1-1_0420_sp [cytoplasm] | several | - | - | -
PAS chr1-1 0420 M9 ERADM sec Sbh1p Sss1p Ssh1p Cdc48p Ubx2p Ufd1p Npl4p complex | 8 Ubiquitin_for_Transfer [cytoplasm] + PAS_chr1-1_0420_M9_misf_G5 [endoplasmic reticulum] -> 8 Ubiquitin [cytoplasm] + PAS_chr1-1_0420_M9_misf_G6 [cytoplasm] | several | - | - | -
PAS chr1-1 0420 M9 ERAD sec Dsk2p Rad23p Png1p Uba1p complex | PAS_chr1-1_0420_M9_misf_G6 [cytoplasm] -> 2 N-Acetyl-D-glucosamine 1-phosphate [cytoplasm] + 7 D-Mannose [endoplasmic reticulum] + PAS_chr1-1_0420_misfolding [cytoplasm] | several | - | - | -
PAS_chr1-1_0420_M8_COPII_common_ERGLA_Sec12p_Sar1p_Sec23p_Sec24p_Erv29p COPII formation | PAS_chr1-1_0420_M8_COP_coated [endoplasmic reticulum] -> PAS_chr1-1_0420_M8_COP_coated [cytoplasm] | several | - | - | -
PAS_chr1-1_0420_M8_COPII_common_ERGLA_Ypt1p_Uso1p_bug1p_Bet3p_Bet5p_Trs20p_Trs23p_Trs31p_Trs33p COPII fusion | H2O [cytoplasm] + GTP [cytoplasm] + PAS_chr1-1_0420_M8_COP_coated [cytoplasm] -> H+ [cytoplasm] + Phosphate [cytoplasm] + GDP [cytoplasm] + PAS_chr1-1_0420_M8 [Golgi] | several | - | - | -
PAS chr1-1 0420 M8 GNG G4 mature GLER COPI formation Arf1p Gea2p Rer1p Erd2p Cop1p Sec26p Sec27p Sec21p Ret2p Sec28p Ret3p | 2 H2O [cytoplasm] + 2 GTP [cytoplasm] + PAS_chr1-1_0420_M8_GNG_G4_mature [Golgi] -> 2 H+ [cytoplasm] + 2 Phosphate [cytoplasm] + 2 GDP [cytoplasm] + PAS_chr1-1_0420_M8_GNG_G4_mature_COPI_G1 [cytoplasm] | several | - | - | -
PAS chr1-1 0420 M8 GNG G4 mature GLER COPI uncoating and fission Rer1p Ret2p Cop1p Sec27p Sec21p Bet1p | PAS_chr1-1_0420_M8_GNG_G4_mature_COPI_G1 [cytoplasm] -> PAS_chr1-1_0420_mature [endoplasmic reticulum] | several | - | - | -
PAS_chr1-1_0420_M8_GNG_G4_mature_GLER3_final demand | PAS_chr1-1_0420_mature [endoplasmic reticulum] -> PAS_chr1-1_0420_folding [endoplasmic reticulum membrane] | several | - | - | -
PSERSm_PP_no_1_fwd_complex_formation | PAS_chr1-1_0420_folding [endoplasmic reticulum membrane] -> PSERSm_PP_no_1_fwd_complex [cytoplasm] | several | - | - | -
PSERS_PP_no_1_fwd_complex_formation | PAS_chr1-1_0420_folding [endoplasmic reticulum membrane] -> PSERS_PP_no_1_fwd_complex [cytoplasm] | several | - | - | -
PAS_chr1-1_0428_Post_translation_PSTA_sec_BIP_NEFS_complex | 27 H2O [cytoplasm] + 27 ATP [cytoplasm] + PAS_chr1-1_0428_translocate_3 [cytoplasm] -> 27 H+ [cytoplasm] + 27 Phosphate [cytoplasm] + 27 ADP [cytoplasm] + PAS_chr1-1_0428 [endoplasmic reticulum] | several | - | - | -
PAS_chr1-1_0428_Signal peptidase | H2O [cytoplasm] + PAS_chr1-1_0428_translocate_3 [cytoplasm] -> PAS_chr1-1_0428 [endoplasmic reticulum] + PAS_chr1-1_0428_sp [endoplasmic reticulum] | several | - | - | -
PAS_chr1-1_0428_export sp to cytosol | PAS_chr1-1_0428_sp [endoplasmic reticulum] -> PAS_chr1-1_0428_sp [cytoplasm] | several | - | - | -
PAS_chr1-1_0428_M9_Survaliancecplx formation of misfoled protein_Yos9p_Hrd1p_Hrd3p | 8 Ubiquitin_for_Transfer [cytoplasm] + PAS_chr1-1_0428_M9_misf_G5 [endoplasmic reticulum] -> 8 Ubiquitin [cytoplasm] + PAS_chr1-1_0428_M9_misf_G6 [cytoplasm] | several | - | - | -
PAS chr1-1 0428 M9 ERAD sec Dsk2p Rad23p Png1p Uba1p complex | PAS_chr1-1_0428_M9_misf_G6 [cytoplasm] -> 4 N-Acetyl-D-glucosamine 1-phosphate [cytoplasm] + 14 D-Mannose [endoplasmic reticulum] + PAS_chr1-1_0428_misfolding [cytoplasm] | several | - | - | -
PAS_chr1-1_0428_M8_COPII_common_ERGLA_Sec12p_Sar1p_Sec23p_Sec24p_Erv29p COPII formation | PAS_chr1-1_0428_M8_COP_coated [endoplasmic reticulum] -> PAS_chr1-1_0428_M8_COP_coated [cytoplasm] | several | - | - | -
PAS_chr1-1_0428_M8_COPII_common_ERGLA_Ypt1p_Uso1p_bug1p_Bet3p_Bet5p_Trs20p_Trs23p_Trs31p_Trs33p COPII fusion | H2O [cytoplasm] + GTP [cytoplasm] + PAS_chr1-1_0428_M8_COP_coated [cytoplasm] -> H+ [cytoplasm] + Phosphate [cytoplasm] + GDP [cytoplasm] + PAS_chr1-1_0428_M8 [Golgi] | several | - | - | -
PAS chr1-1 0428 M8 GNG G4 mature LDSV Arf1p Sec3p Sec5p Sec6p Sec8p Sec10p Sec15p Exo70p Exo84p Sec4p Chc1p Clc1p | H2O [cytoplasm] + GTP [cytoplasm] + PAS_chr1-1_0428_M8_GNG_G4_mature [Golgi] -> H+ [cytoplasm] + Phosphate [cytoplasm] + GDP [cytoplasm] + PAS_chr1-1_0428_folding [cell envelope] | several | - | - | -
NTP1_no_9_fwd_complex_formation | PAS_chr1-1_0428_folding [cell envelope] -> NTP1_no_9_fwd_complex [cytoplasm] | several | - | - | -
Importing PAS_chr1-1_0432 into m | PAS_chr1-1_0432_peptide [cytoplasm] -> PAS_chr1-1_0432_peptide [mitochondrion] | several | - | - | -
export PAS_chr1-1_0432 subunit from m | PAS_chr1-1_0432_subunit [mitochondrion] -> PAS_chr1-1_0432_subunit [cytoplasm] | several | - | - | -
export PAS_chr1-1_0432 subunit from m | PAS_chr1-1_0432_subunit [mitochondrion] -> PAS_chr1-1_0432_subunit [cytoplasm] | several | - | - | -
PAS_chr1-1_0447_Post_translation_PSTA_sec_BIP_NEFS_complex | 9 H2O [cytoplasm] + 9 ATP [cytoplasm] + PAS_chr1-1_0447_translocate_3 [cytoplasm] -> 9 H+ [cytoplasm] + 9 Phosphate [cytoplasm] + 9 ADP [cytoplasm] + PAS_chr1-1_0447 [endoplasmic reticulum] | several | - | - | -
PAS_chr1-1_0447_Signal peptidase | H2O [cytoplasm] + PAS_chr1-1_0447_translocate_3 [cytoplasm] -> PAS_chr1-1_0447 [endoplasmic reticulum] + PAS_chr1-1_0447_sp [endoplasmic reticulum] | several | - | - | -
PAS_chr1-1_0447_export sp to cytosol | PAS_chr1-1_0447_sp [endoplasmic reticulum] -> PAS_chr1-1_0447_sp [cytoplasm] | several | - | - | -
PAS_chr1-1_0447_DSB_OG_M1_M9_Survaliancecplx formation of misfoled protein_Yos9p_Hrd1p_Hrd3p | 8 Ubiquitin_for_Transfer [cytoplasm] + PAS_chr1-1_0447_DSB_OG_M1_M9_misf_G5 [endoplasmic reticulum] -> 8 Ubiquitin [cytoplasm] + PAS_chr1-1_0447_DSB_OG_M1_M9_misf_G6 [cytoplasm] | several | - | - | -
PAS chr1-1 0447 DSB OG M1 M9 ERAD sec Dsk2p Rad23p Png1p Uba1p complex | PAS_chr1-1_0447_DSB_OG_M1_M9_misf_G6 [cytoplasm] -> 2 N-Acetyl-D-glucosamine 1-phosphate [cytoplasm] + 9 D-Mannose [endoplasmic reticulum] + PAS_chr1-1_0447_misfolding [cytoplasm] | several | - | - | -
PAS_chr1-1_0447_DSB_OG_M1_M8_COPII_common_ERGLA_Sec12p_Sar1p_Sec23p_Sec24p_Erv29p COPII formation | PAS_chr1-1_0447_DSB_OG_M1_M8_COP_coated [endoplasmic reticulum] -> PAS_chr1-1_0447_DSB_OG_M1_M8_COP_coated [cytoplasm] | several | - | - | -
PAS_chr1-1_0447_DSB_OG_M1_M8_COPII_common_ERGLA_Ypt1p_Uso1p_Bet3p_Bet5p_Trs20p_Trs23p_Trs31p_Trs33p COPII fusion | H2O [cytoplasm] + GTP [cytoplasm] + PAS_chr1-1_0447_DSB_OG_M1_M8_COP_coated [cytoplasm] -> H+ [cytoplasm] + Phosphate [cytoplasm] + GDP [cytoplasm] + PAS_chr1-1_0447_DSB_OG_M1_M8 [Golgi] | several | - | - | -
PAS chr1-1 0447 DSB OG M1 M8 GNG G4 GOG G1 mature transportFromGolgiToOthercompartment | PAS_chr1-1_0447_DSB_OG_M1_M8_GNG_G4_GOG_G1_mature [Golgi] -> PAS_chr1-1_0447_folding [cytoplasm] | several | - | - | -
PAS_chr1-1_0459_Post_translation_PSTA_sec_BIP_NEFS_complex | 7 H2O [cytoplasm] + 7 ATP [cytoplasm] + PAS_chr1-1_0459_translocate_3 [cytoplasm] -> 7 H+ [cytoplasm] + 7 Phosphate [cytoplasm] + 7 ADP [cytoplasm] + PAS_chr1-1_0459 [endoplasmic reticulum] | several | - | - | -
PAS_chr1-1_0459_Signal peptidase | H2O [cytoplasm] + PAS_chr1-1_0459_translocate_3 [cytoplasm] -> PAS_chr1-1_0459 [endoplasmic reticulum] + PAS_chr1-1_0459_sp [endoplasmic reticulum] | several | - | - | -
PAS_chr1-1_0459_export sp to cytosol | PAS_chr1-1_0459_sp [endoplasmic reticulum] -> PAS_chr1-1_0459_sp [cytoplasm] | several | - | - | -
PAS chr1-1 0459 GPI G6 ERADM sec Sbh1p Sss1p Ssh1p Cdc48p Ubx2p Ufd1p Npl4p complex | 8 Ubiquitin_for_Transfer [cytoplasm] + PAS_chr1-1_0459_GPI_G6_misf_G5 [endoplasmic reticulum] -> 8 Ubiquitin [cytoplasm] + PAS_chr1-1_0459_GPI_G6_misf_G6 [cytoplasm] | several | - | - | -
PAS_chr1-1_0459_GPI_G6_COPII_GPI_ERGLB_Sec13p_Sec31p_Sec16p_Sed4p_Sec5p_Sec17p COPII formation | PAS_chr1-1_0459_GPI_G6_GPI_G1_COP [endoplasmic reticulum] -> PAS_chr1-1_0459_GPI_G6_GPI_G2_COP [cytoplasm] | several | - | - | -
PAS_chr1-1_0459_GPI_G6_COPII_GPI_ERGLB_Ypt1p_Uso1p_Bet3p_Bet5p_Trs20p_Trs23p_Trs31p_Trs33p_complex COPII fusion | H2O [cytoplasm] + GTP [cytoplasm] + PAS_chr1-1_0459_GPI_G6_GPI_G2_COP [cytoplasm] -> H+ [cytoplasm] + Phosphate [cytoplasm] + GDP [cytoplasm] + PAS_chr1-1_0459_GPI_G6 [Golgi] | several | - | - | -
PAS chr1-1 0459 GPI G6 mature GLER COPI formation Arf1p Gea2p Rer1p Erd2p Cop1p Sec26p Sec27p Sec21p Ret2p Sec28p Ret3p | 2 H2O [cytoplasm] + 2 GTP [cytoplasm] + PAS_chr1-1_0459_GPI_G6_mature [Golgi] -> 2 H+ [cytoplasm] + 2 Phosphate [cytoplasm] + 2 GDP [cytoplasm] + PAS_chr1-1_0459_GPI_G6_mature_COPI_G1 [cytoplasm] | several | - | - | -
PAS chr1-1 0459 GPI G6 mature GLER COPI uncoating and fission Rer1p Ret2p Cop1p Sec27p Sec21p Bet1p | PAS_chr1-1_0459_GPI_G6_mature_COPI_G1 [cytoplasm] -> PAS_chr1-1_0459_mature [endoplasmic reticulum] | several | - | - | -
Importing PAS_chr1-1_0475 into m | PAS_chr1-1_0475_peptide [cytoplasm] -> PAS_chr1-1_0475_peptide [mitochondrion] | several | - | - | -
export PAS_chr1-1_0475 subunit from m | PAS_chr1-1_0475_subunit [mitochondrion] -> PAS_chr1-1_0475_subunit [cytoplasm] | several | - | - | -
export PAS_chr1-1_0475 subunit from m | PAS_chr1-1_0475_subunit [mitochondrion] -> PAS_chr1-1_0475_subunit [cytoplasm] | several | - | - | -
Importing PAS_chr1-1_0484 into m | PAS_chr1-1_0484_peptide [cytoplasm] -> PAS_chr1-1_0484_peptide [mitochondrion] | several | - | - | -
export PAS_chr1-1_0484 subunit from m | PAS_chr1-1_0484_subunit [mitochondrion] -> PAS_chr1-1_0484_subunit [cytoplasm] | several | - | - | -
export PAS_chr1-1_0484 subunit from m | PAS_chr1-1_0484_subunit [mitochondrion] -> PAS_chr1-1_0484_subunit [cytoplasm] | several | - | - | -
PAS_chr1-1_0498_Post_translation_PSTA_sec_BIP_NEFS_complex | 7 H2O [cytoplasm] + 7 ATP [cytoplasm] + PAS_chr1-1_0498_translocate_3 [cytoplasm] -> 7 H+ [cytoplasm] + 7 Phosphate [cytoplasm] + 7 ADP [cytoplasm] + PAS_chr1-1_0498 [endoplasmic reticulum] | several | - | - | -
PAS_chr1-1_0498_Signal peptidase | H2O [cytoplasm] + PAS_chr1-1_0498_translocate_3 [cytoplasm] -> PAS_chr1-1_0498 [endoplasmic reticulum] + PAS_chr1-1_0498_sp [endoplasmic reticulum] | several | - | - | -
PAS_chr1-1_0498_export sp to cytosol | PAS_chr1-1_0498_sp [endoplasmic reticulum] -> PAS_chr1-1_0498_sp [cytoplasm] | several | - | - | -
PAS chr1-1 0498 OG M1 ERADM sec Sbh1p Sss1p Ssh1p Cdc48p Ubx2p Ufd1p Npl4p complex | 8 Ubiquitin_for_Transfer [cytoplasm] + PAS_chr1-1_0498_OG_M1_misf_G5 [endoplasmic reticulum] -> 8 Ubiquitin [cytoplasm] + PAS_chr1-1_0498_OG_M1_misf_G6 [cytoplasm] | several | - | - | -
PAS chr1-1 0498 OG M1 ERAD sec Dsk2p Rad23p Png1p Uba1p complex | PAS_chr1-1_0498_OG_M1_misf_G6 [cytoplasm] -> D-Mannose [endoplasmic reticulum] + PAS_chr1-1_0498_misfolding [cytoplasm] | several | - | - | -